Cysteine and methionine metabolism in Clostridium sp. CAG:628
Subsystem of 1262829.0 (lanl/friendlyNets), a genome-scale metabolic model of Clostridium sp. CAG:628. It holds 5 reactions.
The model file names no subsystems; reactions are grouped by the subsystem or pathway that their identifiers have in BiGG, VMH, KEGG or MetaCyc, so a group may be only a fragment of its pathway.

- L-Methionine + Tetrahydrofolate => Homocysteine + 5-Methyltetrahydrofolate in the cytosol. 5-Methyltetrahydrofolate:L-homocysteine S-methyltransferase (EC 2.1.1.13), no gene assigned.
- Homocysteine + Adenosine => H2O + S-Adenosyl-homocysteine in the cytosol. S-Adenosyl-L-homocysteine hydrolase (EC 3.3.1.1), no gene assigned.
- Dehydroalanine + H2O => L-Serine in the cytosol. L-Serine hydro-lyase (deaminating) (EC 4.3.1.17), no gene assigned.
- 2-Oxoglutarate + L-Cysteine => D-Glutamate + Mercaptopyruvate in the cytosol. L-cysteine:2-oxoglutarate aminotransferase (EC 2.6.1.1), no gene assigned.
- Mercaptopyruvate + Sulfite => Pyruvate + H2S2O3 in the cytosol. 3-Mercaptopyruvate:cyanide sulfurtransferase (EC 2.8.1.2), no gene assigned.